PURINE METABOLISM in an organism or community that the file does not name
Subsystem of reduced_model_S24 (LewisLabUCSD/iCHO3K), a genome-scale metabolic model of an organism or community that the file does not name. It holds 37 reactions and 33 genes.

1. ATP/AMP transport, peroxisomal (r0812)
   atp c10h12n5o13p3 [cytosol] + amp c10h12n5o7p [peroxisome] ⇌ amp c10h12n5o7p [cytosol] + atp c10h12n5o13p3 [peroxisome]
   Genes: Slc25a17

2. Adenosine 5-monophosphate phosphohydrolase (mitochondrial) (r0047), EC 3.1.3.5
   h2o + amp c10h12n5o7p → phosphate + adenosine  (mitochondrion)
   Genes: Nt5c2 or Nt5c1a or Nt5c3a or Nt5c or Nt5e or Nt5c1b or Nt5m

3. 2',3'-Cyclic AMP 3'-nucleotidohydrolase (lysosomal) (23PDE7pl)
   h2o + 2',3'-Cyclic AMP → H+ + 3'-amp(2-)  (lysosome)
   Genes: Cnp

4. 3'-nucleotidase (AMP), lysosome (3NTD7l), EC 3.1.3.6
   h2o + 3'-amp(2-) → phosphate + adenosine  (lysosome)
   Genes: Acp2 or Acp3 or Acp6 or Acp5 or Acp4

5. Adenosine deaminase (ADA), EC 3.5.4.4
   H+ + h2o + adenosine → ammonium + inosine  (cytosol)
   Genes: Ada

6. purine-nucleoside phosphorylase (Inosine) (PUNP5), EC 2.4.2.1, 2.4.2.15
   phosphate + inosine ⇌ alpha-d-ribose 1-phosphate + hypoxanthine  (cytosol)
   Genes: Pnp

7. purine-nucleoside phosphorylase (Deoxyinosine) (PUNP6), EC 2.4.2.1, 2.4.2.4
   phosphate + deoxyinosine ⇌ 2-deoxy-d-ribose 1-phosphate + hypoxanthine  (cytosol)
   Genes: Pnp

8. purine-nucleoside phosphorylase (Deoxyadenosine) (PUNP2), EC 2.4.2.1
   phosphate + deoxyadenosine ⇌ adenine + 2-deoxy-d-ribose 1-phosphate  (cytosol)
   Genes: Pnp

9. purine-nucleoside phosphorylase (Deoxyguanosine) (PUNP4), EC 2.4.2.1, 2.4.2.4
   phosphate + deoxyguanosine ⇌ 2-deoxy-d-ribose 1-phosphate + guanine  (cytosol)
   Genes: Pnp

10. purine-nucleoside phosphorylase (Guanosine) (PUNP3), EC 2.4.2.1, 2.4.2.15
   phosphate + guanosine ⇌ alpha-d-ribose 1-phosphate + guanine  (cytosol)
   Genes: Pnp

11. xanthine oxidase (hypoxanthine) (XAO2), EC 1.17.3.2
   h2o + o2 + hypoxanthine → hydrogen peroxide + xanthine  (cytosol)
   Genes: Xdh

12. xanthine dehydrogenase (XAND), EC 1.17.1.4
   h2o + NAD+ + xanthine → H+ + NADH + urate c5h4n4o3  (cytosol)
   Genes: Xdh

13. RE2888 (RE2888C)
   hydrogen peroxide + urate c5h4n4o3 ⇌ urea ch4n2o + alloxan  (cytosol)
   Genes: Tpo or Prdx6

14. xanthine  oxidase (XAO), EC 1.17.3.2
   h2o + o2 + xanthine → hydrogen peroxide + urate c5h4n4o3  (cytosol)
   Genes: Xdh

15. Adenosine deaminase, extracellular (ADAe), EC 3.5.4.4
   H+ + h2o + adenosine → ammonium + inosine  (extracellular space)
   Genes: Ada

16. glutamine phosphoribosyldiphosphate amidotransferase (GLUPRT), EC 2.4.2.14
   h2o + l-glutamine + 5-phospho-alpha-d-ribose 1-diphosphate → diphosphate + l-glutamate(1-) + 5-phospho-beta-d-ribosylamine  (cytosol)
   Genes: Ppat

17. phosphoribosylglycinamide synthase (PRAGSr), EC 6.3.4.13
   atp c10h12n5o13p3 + glycine + 5-phospho-beta-d-ribosylamine → H+ + phosphate + adp c10h12n5o10p2 + n1-(5-phospho-d-ribosyl)glycinamide  (cytosol)
   Genes: Gart

18. phosphoribosylglycinamide formyltransferase (GARFT), EC 2.1.2.2
   10-formyltetrahydrofolate + n1-(5-phospho-d-ribosyl)glycinamide → H+ + 5,6,7,8-tetrahydrofolate + n2-formyl-n1-(5-phospho-d-ribosyl)glycinamide  (cytosol)
   Genes: Gart

19. phosphoribosylformylglycinamidine synthase (PRFGS), EC 6.3.5.3
   atp c10h12n5o13p3 + h2o + l-glutamine + n2-formyl-n1-(5-phospho-d-ribosyl)glycinamide → H+ + l-glutamate(1-) + phosphate + adp c10h12n5o10p2 + 2-(formamido)-n1-(5-phospho-d-ribosyl)acetamidine  (cytosol)
   Genes: Pfas

20. 2-(Formamido)-N1-(5-phosphoribosyl)acetamidine cyclo-ligase (ADP-forming) Purine metabolism EC:6.3.3.1 (PRAIS)
   atp c10h12n5o13p3 + 2-(formamido)-n1-(5-phospho-d-ribosyl)acetamidine → 2 H+ + phosphate + adp c10h12n5o10p2 + 5-amino-1-(5-phospho-d-ribosyl)imidazole  (cytosol)
   Genes: Gart

21. phosphoribosylaminoimidazole carboxylase (AIRCr), EC 4.1.1.21
   co2 + 5-amino-1-(5-phospho-d-ribosyl)imidazole ⇌ H+ + 5-amino-1-(5-phospho-d-ribosyl)imidazole-4-carboxylate  (cytosol)
   Genes: Paics

22. phosphoribosylaminoimidazolesuccinocarboxamide synthase (PRASCS)
   l-aspartate(1-) + atp c10h12n5o13p3 + 5-amino-1-(5-phospho-d-ribosyl)imidazole-4-carboxylate ⇌ H+ + phosphate + adp c10h12n5o10p2 + (s)-2-[5-amino-1-(5-phospho-d-ribosyl)imidazole-4-carboxamido]succinate  (cytosol)
   Genes: Paics

23. adenylosuccinate lyase (ADSL2)
   (s)-2-[5-amino-1-(5-phospho-d-ribosyl)imidazole-4-carboxamido]succinate → fumarate + 5-amino-1-(5-phospho-d-ribosyl)imidazole-4-carboxamide  (cytosol)
   Genes: Adsl

24. phosphoribosylaminoimidazolecarboxamide formyltransferase (AICART), EC 2.1.2.3
   5-amino-1-(5-phospho-d-ribosyl)imidazole-4-carboxamide + 10-formyltetrahydrofolate ⇌ 5,6,7,8-tetrahydrofolate + 5-formamido-1-(5-phospho-d-ribosyl)imidazole-4-carboxamide  (cytosol)
   Genes: Atic

25. IMP cyclohydrolase (IMPC), EC 2.1.2.3, 3.5.4.10
   5-formamido-1-(5-phospho-d-ribosyl)imidazole-4-carboxamide → h2o + imp c10h11n4o8p  (cytosol)
   Genes: Atic

26. 5'-nucleotidase (IMP) (NTD11), EC 3.1.3.5, 3.1.3.99
   h2o + imp c10h11n4o8p → phosphate + inosine  (cytosol)
   Genes: Nt5c2 or Nt5c1b or Nt5c1a or Nt5c3a or Nt5e

27. NADH:Guanosine-5-Phosphate Oxidoreductase (Deaminating) (r0276)
   ammonium + NADP+ + imp c10h11n4o8p ⇌ 2 H+ + NADPH + gmp c10h12n5o8p  (cytosol)
   Genes: Gmpr2 or Gmpr

28. 5'-nucleotidase (dAMP), lysosome (NTD6l), EC 3.1.3.5, 3.1.3.89
   h2o + damp(2-) → phosphate + 2-deoxyadenosine  (lysosome)
   Genes: Acp2 or Acp3 or Acp6 or Acp5

29. 5'-nucleotidase (AMP), lysosome (NTD7l), EC 3.1.3.5
   h2o + amp c10h12n5o7p → phosphate + adenosine  (lysosome)
   Genes: Acp2 or Acp3 or Acp6 or Acp5

30. 5'-nucleotidase (dGMP), lysosomal (NTD8l), EC 3.1.3.5, 3.1.3.89
   h2o + DGMP → phosphate + deoxyguanosine  (lysosome)
   Genes: Acp2 or Acp3 or Acp6 or Acp5

31. 5'-nucleotidase (GMP), lysosome (NTD9l), EC 3.1.3.5
   h2o + gmp c10h12n5o8p → phosphate + guanosine  (lysosome)
   Genes: Acp2 or Acp3 or Acp6 or Acp5

32. Pyrophosphate phosphohydrolase EC:3.6.1.1 (r0009)
   h2o + diphosphate → H+ + 2 phosphate  (peroxisome)
   Genes: Ppa1 or Lhpp or LOC100756805

33. AMP:pyrophosphate phosphoribosyltransferase Purine metabolism EC:2.4.2.7 (r0051), EC 2.4.2.8
   diphosphate + amp c10h12n5o7p ⇌ adenine + 5-phospho-alpha-d-ribose 1-diphosphate  (extracellular space)
   Genes: Hprt1 and Aprt

34. Guanosine 5-triphosphate pyrophosphohydrolase Purine metabolism EC:3.6.1.19 (r0119)
   h2o + gtp c10h12n5o14p3 → H+ + diphosphate + gmp c10h12n5o8p  (cytosol)
   Genes: Itpa

35. xanthine oxidase (XAO2x), EC 1.17.3.2
   h2o + o2 + hypoxanthine → hydrogen peroxide + xanthine  (peroxisome)
   Genes: Xdh

36. xanthine dehydrogenase, peroxisomal (XANDp), EC 1.17.1.4
   h2o + NAD+ + xanthine → H+ + NADH + urate c5h4n4o3  (peroxisome)
   Genes: Xdh

37. xanthine oxidase,peroxisomal (XAOx), EC 1.17.3.2
   h2o + o2 + xanthine → hydrogen peroxide + urate c5h4n4o3  (peroxisome)
   Genes: Xdh